Model Exported from COBRA Toolbox (NiravBhattLab/Agenti_AI_for_COBRA): Vitamins Cofactor Biosynthesis
Organism: Lactococcus cremoris subsp. cremoris MG1363
6 reactions.

1. S adenosylmethione2 demethylmenaquinone methyltransferase
   2 Demethylmenaquinone 8 + S Adenosyl L methionine → S Adenosyl L homocysteine + H + Menaquinone_8  (cytoplasm)

2. 2 dehydropantoate 2 reductase, EC 1.1.1.169
   2_Dehydropantoate + H + Nicotinamide adenine dinucleotide phosphate reduced → NADP+ + R Pantoate  (cytoplasm)

3. 2 dehydropantoate 2 reductase
   2_Dehydropantoate + H + Nicotinamide adenine dinucleotide phosphate reduced ⇌ NADP+ + R Pantoate  (cytoplasm)

4. 1 deoxy D xylulose 5 phosphate synthase, EC 2.2.1.7
   Glyceraldehyde 3 phosphate + H + Pyruvate → CO2 + 1 deoxy D xylulose 5 phosphate  (cytoplasm)

5. pantetheine phosphate adenylyltransferase
   ATP + H + Pantetheine 4 phosphate ⇌ Dephospho_CoA + Diphosphate  (cytoplasm)

6. thiaminase, EC 3.5.99.2
   H2O + Thiamin → 4 Amino 5 hydroxymethyl 2 methylpyrimidine + 4 Methyl 5 2 hydroxyethyl thiazole + H  (cytoplasm)